SRR9275315.asm1 (Gibbons-Lab/2021_microbiome_course_data): Folate biosynthesis
Organism: an organism or community that the file does not name
6 reactions and 4 genes.
The model file names no subsystems; reactions are grouped by the subsystem or pathway that their identifiers have in BiGG, VMH, KEGG or MetaCyc, so a group may be only a fragment of its pathway.

1. DACL
   4-aminobenzoate-glutamate + H2O + H+ <=> 4-Aminobenzoate + D-Glutamate  (cytosol)

2. Dihydropteroate synthase
   2 Amino 4 hydroxy 6 hydroxymethyl 7 8 dihydropteridine + 4-Aminobenzoate => Dihydropteroate + H2O  (cytosol)
   Genes: k141_139_99

3. Dihydrofolate:NAD+ oxidoreductase, EC 1.5.1.3
   Folate + H+ + NADH => 7,8-Dihydrofolate + NAD+  (cytosol)
   Genes: k141_269_78

4. Dihydroneopterin aldolase
   Dihydroneopterin => 2 Amino 4 hydroxy 6 hydroxymethyl 7 8 dihydropteridine + Glycolaldehyde  (cytosol)
   Genes: k141_224_77 or k141_310_62

5. 5,6,7,8-Tetrahydrofolate:NAD+ oxidoreductase, EC 1.5.1.3
   Folate + 2 H+ + 2 NADH => 2 NAD+ + 5,6,7,8-Tetrahydrofolate  (cytosol)
   Genes: k141_269_78

6. 5,6,7,8-Tetrahydrofolate:NADP+ oxidoreductase, EC 1.5.1.3
   Folate + 2 H+ + 2 NADPH => 2 NADP+ + 5,6,7,8-Tetrahydrofolate  (cytosol)
   Genes: k141_269_78

Genes: k141_269_78, k141_224_77, k141_310_62, k141_139_99